Fatty acid synthesis in Streptococcus pneumoniae INV200
Subsystem of AGORA2 Streptococcus pneumoniae INV200, a genome-scale metabolic model of Streptococcus pneumoniae INV200, version 2.01. It holds 92 reactions and 3 genes.

1. 10-methyl-undecanoyl-ACPmalonyl-[acyl-carrier-protein] C-acyltransferase (decarboxylating) (3OAS10M11), EC 2.3.1.41
   10-methyl-undecanoyl-ACP + proton + Malonyl-[acyl-carrier protein] => 12-methyl-3-oxo-tridecanoyl-ACP + acyl carrier protein + Carbon dioxide  (cytosol)
   Genes: SPNINV200_RS02040 and SPNINV200_RS02015
   MetaNetX MNXR47572

2. 12-methyl-3-oxo-tridecanoyl-ACPNADP+ oxidoreductase (3OAR12M13), EC 1.1.1.100
   12-methyl-3-oxo-tridecanoyl-ACP + proton + Nicotinamide adenine dinucleotide phosphate - reduced <=> 12-methyl-3-hydroxy-tridecanoyl-ACP + Nicotinamide adenine dinucleotide phosphate  (cytosol)
   Genes: SPNINV200_RS02035
   MetaNetX MNXR27700

3. 12-methyl-tridecanoyl-ACPmalonyl-[acyl-carrier-protein] C-acyltransferase (decarboxylating) (3OAS12M13), EC 2.3.1.41
   12-methyl-tridecanoyl-ACP + proton + Malonyl-[acyl-carrier protein] => 14-methyl-3-oxo-pentadecanoyl-ACP + acyl carrier protein + Carbon dioxide  (cytosol)
   Genes: SPNINV200_RS02015 and SPNINV200_RS02040
   MetaNetX MNXR47573

4. 14-methyl-3-oxo-pentadecanoyl-ACPNADP+ oxidoreductase (3OAR14M15), EC 1.1.1.100
   14-methyl-3-oxo-pentadecanoyl-ACP + proton + Nicotinamide adenine dinucleotide phosphate - reduced <=> 14-methyl-3-hydroxy-pentadecanoyl-ACP + Nicotinamide adenine dinucleotide phosphate  (cytosol)
   Genes: SPNINV200_RS02035
   MetaNetX MNXR27704

5. 2-methylpropionyl-ACPmalonyl-[acyl-carrier-protein] C-acyltransferase (decarboxylating) (3OAS2M3), EC 2.3.1.41
   2-methylpropionyl-ACP,isobutyryl-ACP + proton + Malonyl-[acyl-carrier protein] => 4-methyl-3-oxo-pentanoyl-ACP + acyl carrier protein + Carbon dioxide  (cytosol)
   Genes: SPNINV200_RS02040 and SPNINV200_RS02015
   MetaNetX MNXR47568

6. 4-methyl-3-oxo-pentanoyl-ACPNADP+ oxidoreductase (3OAR4M5), EC 1.1.1.100
   4-methyl-3-oxo-pentanoyl-ACP + proton + Nicotinamide adenine dinucleotide phosphate - reduced <=> 4-methyl-3-hydroxy-pentanoyl-ACP + Nicotinamide adenine dinucleotide phosphate  (cytosol)
   Genes: SPNINV200_RS02035
   MetaNetX MNXR27684

7. 3-methylbutanoyl-ACPmalonyl-[acyl-carrier-protein] C-acyltransferase (decarboxylating) (3OAS3M4), EC 2.3.1.41
   3-methylbutanoyl-ACP,isovaleryl-ACP + proton + Malonyl-[acyl-carrier protein] => 5-methyl-3-oxo-hexanoyl-ACP + acyl carrier protein + Carbon dioxide  (cytosol)
   Genes: SPNINV200_RS02015 and SPNINV200_RS02040
   MetaNetX MNXR47561

8. 5-methyl-3-oxo-hexanoyl-ACPNADP+ oxidoreductase (3OAR5M6), EC 1.1.1.100
   5-methyl-3-oxo-hexanoyl-ACP + proton + Nicotinamide adenine dinucleotide phosphate - reduced <=> 5-methyl-3-hydroxy-hexanoyl-ACP + Nicotinamide adenine dinucleotide phosphate  (cytosol)
   Genes: SPNINV200_RS02035
   MetaNetX MNXR27659

9. 5-methyl-3-hydroxy-hexanoyl-ACP hydro-lyase (3HAD5M6), EC 4.2.1.59
   5-methyl-3-hydroxy-hexanoyl-ACP => 5-methyl-trans-hex-2-enoyl-ACP + Water  (cytosol)
   MetaNetX MNXR27660

10. 5mthex2eACP[c][e]:nad[c]P+ oxidoreductase (A-specific) (EAR5M6), EC 1.3.1.10
   5-methyl-trans-hex-2-enoyl-ACP + proton + Nicotinamide adenine dinucleotide phosphate - reduced => 5-methyl-hexanoyl-ACP + Nicotinamide adenine dinucleotide phosphate  (cytosol)
   MetaNetX MNXR27661

11. 5-methyl-hexanoyl-ACPmalonyl-[acyl-carrier-protein] C-acyltransferase (decarboxylating) (3OAS5M6), EC 2.3.1.41
   5-methyl-hexanoyl-ACP + proton + Malonyl-[acyl-carrier protein] => 7-methyl-3-oxo-octanoyl-ACP + acyl carrier protein + Carbon dioxide  (cytosol)
   Genes: SPNINV200_RS02040 and SPNINV200_RS02015
   MetaNetX MNXR47562

12. 7-methyl-3-oxo-octanoyl-ACPNADP+ oxidoreductase (3OAR7M8), EC 1.1.1.100
   7-methyl-3-oxo-octanoyl-ACP + proton + Nicotinamide adenine dinucleotide phosphate - reduced <=> 7-methyl-3-hydroxy-octanoyl-ACP + Nicotinamide adenine dinucleotide phosphate  (cytosol)
   Genes: SPNINV200_RS02035
   MetaNetX MNXR27663

13. 7-methyl-3-hydroxy-octanoyl-ACP hydro-lyase (3HAD7M8), EC 4.2.1.59
   7-methyl-3-hydroxy-octanoyl-ACP => 7-methyl-trans-oct-2-enoyl-ACP + Water  (cytosol)
   MetaNetX MNXR27664

14. 7mtoct2eACP[c][e]:nad[c]P+ oxidoreductase (A-specific) (EAR7M8), EC 1.3.1.10
   7-methyl-trans-oct-2-enoyl-ACP + proton + Nicotinamide adenine dinucleotide phosphate - reduced => 7-methyl-octanoyl-ACP + Nicotinamide adenine dinucleotide phosphate  (cytosol)
   MetaNetX MNXR27665

15. 7-methyl-octanoyl-ACPmalonyl-[acyl-carrier-protein] C-acyltransferase (decarboxylating) (3OAS7M8), EC 2.3.1.41
   7-methyl-octanoyl-ACP + proton + Malonyl-[acyl-carrier protein] => 9-methyl-3-oxo-decanoyl-ACP + acyl carrier protein + Carbon dioxide  (cytosol)
   Genes: SPNINV200_RS02040 and SPNINV200_RS02015
   MetaNetX MNXR47563

16. 9-methyl-3-oxo-decanoyl-ACPNADP+ oxidoreductase (3OAR9M10), EC 1.1.1.100
   9-methyl-3-oxo-decanoyl-ACP + proton + Nicotinamide adenine dinucleotide phosphate - reduced <=> 9-methyl-3-hydroxy-decanoyl-ACP + Nicotinamide adenine dinucleotide phosphate  (cytosol)
   Genes: SPNINV200_RS02035
   MetaNetX MNXR27667

17. 9-methyl-3-hydroxy-decanoyl-ACP hydro-lyase (3HAD9M10), EC 4.2.1.59
   9-methyl-3-hydroxy-decanoyl-ACP => 9-methyl-trans-dec-2-enoyl-ACP + Water  (cytosol)
   MetaNetX MNXR27668

18. 9-methyl-trans-dec-2-enoyl-ACPNAD+ oxidoreductase (A-specific) (EAR9M10x), EC 1.3.1.9
   9-methyl-trans-dec-2-enoyl-ACP + proton + Nicotinamide adenine dinucleotide - reduced => 9-methyl-decanoyl-ACP + Nicotinamide adenine dinucleotide  (cytosol)
   MetaNetX MNXR27715

19. 9-methyl-decanoyl-ACPmalonyl-[acyl-carrier-protein] C-acyltransferase (decarboxylating) (3OAS9M10), EC 2.3.1.41
   9-methyl-decanoyl-ACP + proton + Malonyl-[acyl-carrier protein] => 11-methyl-3-oxo-dodecanoyl-ACP + acyl carrier protein + Carbon dioxide  (cytosol)
   Genes: SPNINV200_RS02015 and SPNINV200_RS02040
   MetaNetX MNXR47564

20. 11-methyl-3-oxo-dodecanoyl-ACPNADP+ oxidoreductase (3OAR11M12), EC 1.1.1.100
   11-methyl-3-oxo-dodecanoyl-ACP + proton + Nicotinamide adenine dinucleotide phosphate - reduced <=> 11-methyl-3-hydroxy-dodecanoyl-ACP + Nicotinamide adenine dinucleotide phosphate  (cytosol)
   Genes: SPNINV200_RS02035
   MetaNetX MNXR27671

21. 11-methyl-3-hydroxy-dodecanoyl-ACP hydro-lyase (3HAD11M12), EC 4.2.1.59
   11-methyl-3-hydroxy-dodecanoyl-ACP => 11-methyl-trans-dodec-2-enoyl-ACP + Water  (cytosol)
   MetaNetX MNXR27672

22. 11-methyl-trans-dodec-2-enoyl-ACPNAD+ oxidoreductase (A-specific) (EAR11M12x), EC 1.3.1.9
   11-methyl-trans-dodec-2-enoyl-ACP + proton + Nicotinamide adenine dinucleotide - reduced => 11-methyl-dodecanoyl-ACP + Nicotinamide adenine dinucleotide  (cytosol)
   MetaNetX MNXR27716

23. 11-methyl-dodecanoyl-ACPmalonyl-[acyl-carrier-protein] C-acyltransferase (decarboxylating) (3OAS11M12), EC 2.3.1.41
   11-methyl-dodecanoyl-ACP + proton + Malonyl-[acyl-carrier protein] => 13-methyl-3-oxo-tetra-decanoyl-ACP + acyl carrier protein + Carbon dioxide  (cytosol)
   Genes: SPNINV200_RS02040 and SPNINV200_RS02015
   MetaNetX MNXR47565

24. 13-methyl-3-oxo-tetra-decanoyl-ACPNADP+ oxidoreductase (3OAR13M14), EC 1.1.1.100
   13-methyl-3-oxo-tetra-decanoyl-ACP + proton + Nicotinamide adenine dinucleotide phosphate - reduced <=> 13-methyl-3-hydroxy-tetra-decanoyl-ACP + Nicotinamide adenine dinucleotide phosphate  (cytosol)
   Genes: SPNINV200_RS02035
   MetaNetX MNXR27675

25. 13-methyl-3-hydroxy-tetra-decanoyl-ACP hydro-lyase (3HAD13M14), EC 4.2.1.59
   13-methyl-3-hydroxy-tetra-decanoyl-ACP => 13-methyl-trans-tetra-dec-2-enoyl-ACP + Water  (cytosol)
   MetaNetX MNXR27676

26. 13-methyl-trans-tetra-dec-2-enoyl-ACPNAD+ oxidoreductase (A-specific) (EAR13M14x), EC 1.3.1.9
   13-methyl-trans-tetra-dec-2-enoyl-ACP + proton + Nicotinamide adenine dinucleotide - reduced => 13-methyl-tetra-decanoyl-ACP + Nicotinamide adenine dinucleotide  (cytosol)
   MetaNetX MNXR27717

27. 13-methyl-tetra-decanoyl-ACPmalonyl-[acyl-carrier-protein] C-acyltransferase (decarboxylating) (3OAS13M14), EC 2.3.1.41
   13-methyl-tetra-decanoyl-ACP + proton + Malonyl-[acyl-carrier protein] => 15-methyl-3-oxo-hexa-decanoyl-ACP + acyl carrier protein + Carbon dioxide  (cytosol)
   Genes: SPNINV200_RS02040 and SPNINV200_RS02015
   MetaNetX MNXR47566

28. 15-methyl-3-oxo-hexa-decanoyl-ACPNADP+ oxidoreductase (3OAR15M16), EC 1.1.1.100
   15-methyl-3-oxo-hexa-decanoyl-ACP + proton + Nicotinamide adenine dinucleotide phosphate - reduced <=> 15-methyl-3-hydroxy-hexa-decanoyl-ACP + Nicotinamide adenine dinucleotide phosphate  (cytosol)
   Genes: SPNINV200_RS02035
   MetaNetX MNXR27679

29. 15-methyl-3-hydroxy-hexa-decanoyl-ACP hydro-lyase (3HAD15M16), EC 4.2.1.59
   15-methyl-3-hydroxy-hexa-decanoyl-ACP => 15-methyl-trans-hexa-dec-2-enoyl-ACP + Water  (cytosol)
   MetaNetX MNXR27680

30. 15mtpalm2eACP[c][e]:nad[c]P+ oxidoreductase (A-specific) (EAR15M16), EC 1.3.1.10
   15-methyl-trans-hexa-dec-2-enoyl-ACP + proton + Nicotinamide adenine dinucleotide phosphate - reduced => 15-methyl-hexa-decanoyl-ACP + Nicotinamide adenine dinucleotide phosphate  (cytosol)
   MetaNetX MNXR27681

31. 4-methyl-3-oxo-hexanoyl-ACPmalonyl-[acyl-carrier-protein] C-acyltransferase (decarboxylating) (3OAS4M3O6), EC 2.3.1.41
   2-methylbutanoyl-ACP,2-methylbutyryl-ACP + proton + Malonyl-[acyl-carrier protein] => 4-methyl-3-oxo-hexanoyl-ACP + acyl carrier protein + Carbon dioxide  (cytosol)
   Genes: SPNINV200_RS02015 and SPNINV200_RS02040
   MetaNetX MNXR47554

32. 4-methyl-3-oxo-hexanoyl-ACPNADP+ oxidoreductase (3OAR4M6), EC 1.1.1.100
   4-methyl-3-oxo-hexanoyl-ACP + proton + Nicotinamide adenine dinucleotide phosphate - reduced <=> 4-methyl-3-hydroxy-hexanoyl-ACP + Nicotinamide adenine dinucleotide phosphate  (cytosol)
   Genes: SPNINV200_RS02035
   MetaNetX MNXR27634

33. 4-methyl-3-hydroxy-hexanoyl-ACP hydro-lyase (3HAD4M6), EC 4.2.1.59
   4-methyl-3-hydroxy-hexanoyl-ACP => 4-methyl-trans-hex-2-enoyl-ACP + Water  (cytosol)
   MetaNetX MNXR27635

34. 4mthex2eACP[c][e]:nad[c]P+ oxidoreductase (A-specific) (EAR4M6), EC 1.3.1.10
   4-methyl-trans-hex-2-enoyl-ACP + proton + Nicotinamide adenine dinucleotide phosphate - reduced => 4-methyl-hexanoyl-ACP + Nicotinamide adenine dinucleotide phosphate  (cytosol)
   MetaNetX MNXR27636

35. 4-methyl-hexanoyl-ACPmalonyl-[acyl-carrier-protein] C-acyltransferase (decarboxylating) (3OAS4M6), EC 2.3.1.41
   4-methyl-hexanoyl-ACP + proton + Malonyl-[acyl-carrier protein] => 6-methyl-3-oxo-octanoyl-ACP + acyl carrier protein + Carbon dioxide  (cytosol)
   Genes: SPNINV200_RS02015 and SPNINV200_RS02040
   MetaNetX MNXR47555

36. 6-methyl-3-oxo-octanoyl-ACPNADP+ oxidoreductase (3OAR6M8), EC 1.1.1.100
   6-methyl-3-oxo-octanoyl-ACP + proton + Nicotinamide adenine dinucleotide phosphate - reduced <=> 6-methyl-3-hydroxy-octanoyl-ACP + Nicotinamide adenine dinucleotide phosphate  (cytosol)
   Genes: SPNINV200_RS02035
   MetaNetX MNXR27638

37. 6-methyl-3-hydroxy-octanoyl-ACP hydro-lyase (3HAD6M8), EC 4.2.1.59
   6-methyl-3-hydroxy-octanoyl-ACP => 6-methyl-trans-oct-2-enoyl-ACP + Water  (cytosol)
   MetaNetX MNXR27639

38. 6-methyl-trans-oct-2-enoyl-ACPNAD+ oxidoreductase (A-specific) (EAR6M8x), EC 1.3.1.9
   6-methyl-trans-oct-2-enoyl-ACP + proton + Nicotinamide adenine dinucleotide - reduced => 6-methyl-octanoyl-ACP + Nicotinamide adenine dinucleotide  (cytosol)
   MetaNetX MNXR27708

39. 6-methyl-octanoyl-ACPmalonyl-[acyl-carrier-protein] C-acyltransferase (decarboxylating) (3OAS6M8), EC 2.3.1.41
   6-methyl-octanoyl-ACP + proton + Malonyl-[acyl-carrier protein] => 8-methyl-3-oxo-decanoyl-ACP + acyl carrier protein + Carbon dioxide  (cytosol)
   Genes: SPNINV200_RS02015 and SPNINV200_RS02040
   MetaNetX MNXR47556

40. 8-methyl-3-oxo-decanoyl-ACPNADP+ oxidoreductase (3OAR8M10), EC 1.1.1.100
   8-methyl-3-oxo-decanoyl-ACP + proton + Nicotinamide adenine dinucleotide phosphate - reduced <=> 8-methyl-3-hydroxy-decanoyl-ACP + Nicotinamide adenine dinucleotide phosphate  (cytosol)
   Genes: SPNINV200_RS02035
   MetaNetX MNXR27642

41. 8-methyl-3-hydroxy-decanoyl-ACP hydro-lyase (3HAD8M10), EC 4.2.1.59
   8-methyl-3-hydroxy-decanoyl-ACP => 8-methyl-trans-dec-2-enoyl-ACP + Water  (cytosol)
   MetaNetX MNXR27643

42. 8-methyl-trans-dec-2-enoyl-ACPNAD+ oxidoreductase (A-specific) (EAR8M10x), EC 1.3.1.9
   8-methyl-trans-dec-2-enoyl-ACP + proton + Nicotinamide adenine dinucleotide - reduced => 8-methyl-decanoyl-ACP + Nicotinamide adenine dinucleotide  (cytosol)
   MetaNetX MNXR27709

43. 8-methyl-decanoyl-ACPmalonyl-[acyl-carrier-protein] C-acyltransferase (decarboxylating) (3OAS8M10), EC 2.3.1.41
   8-methyl-decanoyl-ACP + proton + Malonyl-[acyl-carrier protein] => 10-methyl-3-oxo-dodecanoyl-ACP + acyl carrier protein + Carbon dioxide  (cytosol)
   Genes: SPNINV200_RS02015 and SPNINV200_RS02040
   MetaNetX MNXR47557

44. 10-methyl-3-oxo-dodecanoyl-ACPNADP+ oxidoreductase (3OAR10M12), EC 1.1.1.100
   10-methyl-3-oxo-dodecanoyl-ACP + proton + Nicotinamide adenine dinucleotide phosphate - reduced <=> 10-methyl-3-hydroxy-dodecanoyl-ACP + Nicotinamide adenine dinucleotide phosphate  (cytosol)
   Genes: SPNINV200_RS02035
   MetaNetX MNXR27646

45. 10-methyl-3-hydroxy-dodecanoyl-ACP hydro-lyase (3HAD10M12), EC 4.2.1.59
   10-methyl-3-hydroxy-dodecanoyl-ACP => 10-methyl-trans-dodec-2-enoyl-ACP + Water  (cytosol)
   MetaNetX MNXR27647

46. 10mtddec2eACP[c][e]:nad[c]P+ oxidoreductase (A-specific) (EAR10M12), EC 1.3.1.10
   10-methyl-trans-dodec-2-enoyl-ACP + proton + Nicotinamide adenine dinucleotide phosphate - reduced => 10-methyl-dodecanoyl-ACP + Nicotinamide adenine dinucleotide phosphate  (cytosol)
   MetaNetX MNXR27648

47. 10-methyl-dodecanoyl-ACPmalonyl-[acyl-carrier-protein] C-acyltransferase (decarboxylating) (3OAS10M12), EC 2.3.1.41
   10-methyl-dodecanoyl-ACP + proton + Malonyl-[acyl-carrier protein] => 12-methyl-3-oxo-tetra-decanoyl-ACP + acyl carrier protein + Carbon dioxide  (cytosol)
   Genes: SPNINV200_RS02040 and SPNINV200_RS02015
   MetaNetX MNXR47558

48. 12-methyl-3-oxo-tetra-decanoyl-ACPNADP+ oxidoreductase (3OAR12M14), EC 1.1.1.100
   12-methyl-3-oxo-tetra-decanoyl-ACP + proton + Nicotinamide adenine dinucleotide phosphate - reduced <=> 12-methyl-3-hydroxy-tetra-decanoyl-ACP + Nicotinamide adenine dinucleotide phosphate  (cytosol)
   Genes: SPNINV200_RS02035
   MetaNetX MNXR27650

49. 12-methyl-3-hydroxy-tetra-decanoyl-ACP hydro-lyase (3HAD12M14), EC 4.2.1.59
   12-methyl-3-hydroxy-tetra-decanoyl-ACP => 12-methyl-trans-tetra-dec-2-enoyl-ACP + Water  (cytosol)
   MetaNetX MNXR27651

50. 12-methyl-trans-tetra-dec-2-enoyl-ACPNAD+ oxidoreductase (A-specific) (EAR12M14x), EC 1.3.1.9
   12-methyl-trans-tetra-dec-2-enoyl-ACP + proton + Nicotinamide adenine dinucleotide - reduced => 12-methyl-tetra-decanoyl-ACP + Nicotinamide adenine dinucleotide  (cytosol)
   MetaNetX MNXR27711

51. 12-methyl-tetra-decanoyl-ACPmalonyl-[acyl-carrier-protein] C-acyltransferase (decarboxylating) (3OAS12M14), EC 2.3.1.41
   12-methyl-tetra-decanoyl-ACP + proton + Malonyl-[acyl-carrier protein] => 14-methyl-3-oxo-hexa-decanoyl-ACP + acyl carrier protein + Carbon dioxide  (cytosol)
   Genes: SPNINV200_RS02015 and SPNINV200_RS02040
   MetaNetX MNXR47559

52. 14-methyl-3-oxo-hexa-decanoyl-ACPNADP+ oxidoreductase (3OAR14M16), EC 1.1.1.100
   14-methyl-3-oxo-hexa-decanoyl-ACP + proton + Nicotinamide adenine dinucleotide phosphate - reduced <=> 14-methyl-3-hydroxy-hexa-decanoyl-ACP + Nicotinamide adenine dinucleotide phosphate  (cytosol)
   Genes: SPNINV200_RS02035
   MetaNetX MNXR27654

53. 14-methyl-3-hydroxy-hexa-decanoyl-ACP hydro-lyase (3HAD14M16), EC 4.2.1.59
   14-methyl-3-hydroxy-hexa-decanoyl-ACP => 14-methyl-trans-hexa-dec-2-enoyl-ACP + Water  (cytosol)
   MetaNetX MNXR27655

54. 14mtpalm2eACP[c][e]:nad[c]P+ oxidoreductase (A-specific) (EAR14M16), EC 1.3.1.10
   14-methyl-trans-hexa-dec-2-enoyl-ACP + proton + Nicotinamide adenine dinucleotide phosphate - reduced => 14-methyl-hexa-decanoyl-ACP + Nicotinamide adenine dinucleotide phosphate  (cytosol)
   MetaNetX MNXR27656

55. 4-methyl-pentanoyl-ACPmalonyl-[acyl-carrier-protein] C-acyltransferase (decarboxylating) (3OAS4M5), EC 2.3.1.41
   4-methyl-pentanoyl-ACP + proton + Malonyl-[acyl-carrier protein] => 6-methyl-3-oxo-heptanoyl-ACP + acyl carrier protein + Carbon dioxide  (cytosol)
   Genes: SPNINV200_RS02040 and SPNINV200_RS02015
   MetaNetX MNXR47569

56. 6-methyl-3-oxo-heptanoyl-ACPNADP+ oxidoreductase (3OAR6M7), EC 1.1.1.100
   6-methyl-3-oxo-heptanoyl-ACP + proton + Nicotinamide adenine dinucleotide phosphate - reduced <=> 6-methyl-3-hydroxy-heptanoyl-ACP + Nicotinamide adenine dinucleotide phosphate  (cytosol)
   Genes: SPNINV200_RS02035
   MetaNetX MNXR27688

57. 6-methyl-heptanoyl-ACPmalonyl-[acyl-carrier-protein] C-acyltransferase (decarboxylating) (3OAS6M7), EC 2.3.1.41
   6-methyl-heptanoyl-ACP + proton + Malonyl-[acyl-carrier protein] => 8-methyl-3-oxo-nonanoyl-ACP + acyl carrier protein + Carbon dioxide  (cytosol)
   Genes: SPNINV200_RS02040 and SPNINV200_RS02015
   MetaNetX MNXR47570

58. 8-methyl-3-oxo-nonanoyl-ACPNADP+ oxidoreductase (3OAR8M9), EC 1.1.1.100
   8-methyl-3-oxo-nonanoyl-ACP + proton + Nicotinamide adenine dinucleotide phosphate - reduced <=> 8-methyl-3-hydroxy-nonanoyl-ACP + Nicotinamide adenine dinucleotide phosphate  (cytosol)
   Genes: SPNINV200_RS02035
   MetaNetX MNXR27692

59. 8-methyl-nonanoyl-ACPmalonyl-[acyl-carrier-protein] C-acyltransferase (decarboxylating) (3OAS8M9), EC 2.3.1.41
   8-methyl-nonanoyl-ACP + proton + Malonyl-[acyl-carrier protein] => 10-methyl-3-oxo-undecanoyl-ACP + acyl carrier protein + Carbon dioxide  (cytosol)
   Genes: SPNINV200_RS02040 and SPNINV200_RS02015
   MetaNetX MNXR47571

60. 10-methyl-3-oxo-undecanoyl-ACPNADP+ oxidoreductase (3OAR10M11), EC 1.1.1.100
   10-methyl-3-oxo-undecanoyl-ACP + proton + Nicotinamide adenine dinucleotide phosphate - reduced <=> 10-methyl-3-hydroxy-undecanoyl-ACP + Nicotinamide adenine dinucleotide phosphate  (cytosol)
   Genes: SPNINV200_RS02035
   MetaNetX MNXR27696

61. beta-ketoacyl-ACP synthase (KAS14), EC 2.3.1.41
   Acetyl-ACP + proton + Malonyl-[acyl-carrier protein] => acyl carrier protein + Acetoacetyl-ACP + Carbon dioxide  (cytosol)
   Genes: SPNINV200_RS02040 and SPNINV200_RS02015
   MetaNetX MNXR83172

62. 3-oxoacyl-[acyl-carrier-protein] reductase (n-C4:0) (3OAR40), EC 1.1.1.100
   Acetoacetyl-ACP + proton + Nicotinamide adenine dinucleotide phosphate - reduced <=> (3R)-3-Hydroxyacyl-[acyl-carrier protein] + Nicotinamide adenine dinucleotide phosphate  (cytosol)
   Genes: SPNINV200_RS02035
   MetaNetX MNXR74285

63. 3-hydroxyacyl-[acyl-carrier-protein] dehydratase (n-C4:0) (3HAD40), EC 4.2.1.59
   (3R)-3-Hydroxyacyl-[acyl-carrier protein] => But-2-enoyl-[acyl-carrier protein] + Water  (cytosol)
   MetaNetX MNXR71008

64. enoyl-[acyl-carrier-protein] reductase (NADH) (n-C4:0) (EAR40x), EC 1.3.1.9
   But-2-enoyl-[acyl-carrier protein] + proton + Nicotinamide adenine dinucleotide - reduced => Butyryl-ACP (n-C4:0ACP) + Nicotinamide adenine dinucleotide  (cytosol)

65. 3-oxoacyl-[acyl-carrier-protein] synthase (n-C6:0) (3OAS60), EC 2.3.1.41
   Butyryl-ACP (n-C4:0ACP) + proton + Malonyl-[acyl-carrier protein] => 3-Oxohexanoyl-[acyl-carrier protein] + acyl carrier protein + Carbon dioxide  (cytosol)
   Genes: SPNINV200_RS02040 and SPNINV200_RS02015
   MetaNetX MNXR81385

66. 3-oxoacyl-[acyl-carrier-protein] reductase (n-C6:0) (3OAR60), EC 1.1.1.100
   3-Oxohexanoyl-[acyl-carrier protein] + proton + Nicotinamide adenine dinucleotide phosphate - reduced <=> (R)-3-Hydroxyhexanoyl-[acyl-carrier protein] + Nicotinamide adenine dinucleotide phosphate  (cytosol)
   Genes: SPNINV200_RS02035
   MetaNetX MNXR68190

67. 3-hydroxyacyl-[acyl-carrier-protein] dehydratase (n-C6:0) (3HAD60), EC 4.2.1.59
   (R)-3-Hydroxyhexanoyl-[acyl-carrier protein] => Water + trans-Hex-2-enoyl-[acyl-carrier protein]  (cytosol)
   MetaNetX MNXR68177

68. enoyl-[acyl-carrier-protein] reductase (NADH) (n-C6:0) (EAR60x), EC 1.3.1.9
   proton + Nicotinamide adenine dinucleotide - reduced + trans-Hex-2-enoyl-[acyl-carrier protein] => Hexanoyl-ACP (n-C6:0ACP) + Nicotinamide adenine dinucleotide  (cytosol)
   MetaNetX MNXR68780

69. 3-oxoacyl-[acyl-carrier-protein] synthase (n-C8:0) (3OAS80), EC 2.3.1.41
   proton + Hexanoyl-ACP (n-C6:0ACP) + Malonyl-[acyl-carrier protein] => 3-Oxooctanoyl-[acyl-carrier protein] + acyl carrier protein + Carbon dioxide  (cytosol)
   Genes: SPNINV200_RS02015 and SPNINV200_RS02040
   MetaNetX MNXR81386

70. 3-oxoacyl-[acyl-carrier-protein] reductase (n-C8:0) (3OAR80), EC 1.1.1.100
   3-Oxooctanoyl-[acyl-carrier protein] + proton + Nicotinamide adenine dinucleotide phosphate - reduced <=> (R)-3-Hydroxyoctanoyl-[acyl-carrier protein] + Nicotinamide adenine dinucleotide phosphate  (cytosol)
   Genes: SPNINV200_RS02035
   MetaNetX MNXR68191

71. 3-hydroxyacyl-[acyl-carrier-protein] dehydratase (n-C8:0) (3HAD80), EC 4.2.1.59
   (R)-3-Hydroxyoctanoyl-[acyl-carrier protein] => Water + trans-Oct-2-enoyl-[acyl-carrier protein]  (cytosol)
   MetaNetX MNXR68178

72. enoyl-[acyl-carrier-protein] reductase (NADH) (n-C8:0) (EAR80x), EC 1.3.1.9
   proton + Nicotinamide adenine dinucleotide - reduced + trans-Oct-2-enoyl-[acyl-carrier protein] => Nicotinamide adenine dinucleotide + Octanoyl-ACP (n-C8:0ACP)  (cytosol)
   MetaNetX MNXR68782

73. 3-oxoacyl-[acyl-carrier-protein] synthase (n-C10:0) (3OAS100), EC 2.3.1.41
   proton + Malonyl-[acyl-carrier protein] + Octanoyl-ACP (n-C8:0ACP) => 3-Oxodecanoyl-[acyl-carrier protein] + acyl carrier protein + Carbon dioxide  (cytosol)
   Genes: SPNINV200_RS02015 and SPNINV200_RS02040
   MetaNetX MNXR81380

74. 3-oxoacyl-[acyl-carrier-protein] reductase (n-C10:0) (3OAR100), EC 1.1.1.100
   3-Oxodecanoyl-[acyl-carrier protein] + proton + Nicotinamide adenine dinucleotide phosphate - reduced <=> (R)-3-Hydroxydecanoyl-[acyl-carrier protein] + Nicotinamide adenine dinucleotide phosphate  (cytosol)
   Genes: SPNINV200_RS02035
   MetaNetX MNXR68183

75. 3-hydroxyacyl-[acyl-carrier-protein] dehydratase (n-C10:0) (3HAD100), EC 4.2.1.59
   (R)-3-Hydroxydecanoyl-[acyl-carrier protein] => Water + trans-Dec-2-enoyl-[acyl-carrier protein]  (cytosol)
   MetaNetX MNXR68167

76. enoyl-[acyl-carrier-protein] reductase (NADH) (n-C10:0) (EAR100x), EC 1.3.1.9
   proton + Nicotinamide adenine dinucleotide - reduced + trans-Dec-2-enoyl-[acyl-carrier protein] => Decanoyl-ACP (n-C10:0ACP) + Nicotinamide adenine dinucleotide  (cytosol)
   MetaNetX MNXR68768

77. 3-oxoacyl-[acyl-carrier-protein] synthase (n-C12:0) (3OAS120), EC 2.3.1.41
   Decanoyl-ACP (n-C10:0ACP) + proton + Malonyl-[acyl-carrier protein] => 3-Oxododecanoyl-[acyl-carrier protein] + acyl carrier protein + Carbon dioxide  (cytosol)
   Genes: SPNINV200_RS02040 and SPNINV200_RS02015
   MetaNetX MNXR81381

78. 3-oxoacyl-[acyl-carrier-protein] reductase (n-C12:0) (3OAR120), EC 1.1.1.100
   3-Oxododecanoyl-[acyl-carrier protein] + proton + Nicotinamide adenine dinucleotide phosphate - reduced <=> (R)-3-Hydroxydodecanoyl-[acyl-carrier protein] + Nicotinamide adenine dinucleotide phosphate  (cytosol)
   Genes: SPNINV200_RS02035
   MetaNetX MNXR68184

79. 3-hydroxyacyl-[acyl-carrier-protein] dehydratase (n-C12:0) (3HAD120), EC 4.2.1.59
   (R)-3-Hydroxydodecanoyl-[acyl-carrier protein] => Water + trans-Dodec-2-enoyl-[acyl-carrier protein]  (cytosol)
   MetaNetX MNXR68168

80. enoyl-[acyl-carrier-protein] reductase (NADH) (n-C12:0) (EAR120x), EC 1.3.1.9
   proton + Nicotinamide adenine dinucleotide - reduced + trans-Dodec-2-enoyl-[acyl-carrier protein] => Dodecanoyl-ACP (n-C12:0ACP) + Nicotinamide adenine dinucleotide  (cytosol)
   MetaNetX MNXR68770

81. 3-oxoacyl-[acyl-carrier-protein] synthase (n-C14:0) (3OAS140), EC 2.3.1.41
   Dodecanoyl-ACP (n-C12:0ACP) + proton + Malonyl-[acyl-carrier protein] => 3-Oxotetradecanoyl-[acyl-carrier protein] + acyl carrier protein + Carbon dioxide  (cytosol)
   Genes: SPNINV200_RS02040 and SPNINV200_RS02015
   MetaNetX MNXR81382

82. 3-oxoacyl-[acyl-carrier-protein] reductase (n-C14:0) (3OAR140), EC 1.1.1.100
   3-Oxotetradecanoyl-[acyl-carrier protein] + proton + Nicotinamide adenine dinucleotide phosphate - reduced <=> (R)-3-Hydroxytetradecanoyl-[acyl-carrier protein] + Nicotinamide adenine dinucleotide phosphate  (cytosol)
   Genes: SPNINV200_RS02035
   MetaNetX MNXR68185

83. 3-hydroxyacyl-[acyl-carrier-protein] dehydratase (n-C14:0) (3HAD140), EC 4.2.1.59
   (R)-3-Hydroxytetradecanoyl-[acyl-carrier protein] => Water + trans-Tetradec-2-enoyl-[acyl-carrier protein]  (cytosol)
   MetaNetX MNXR68170

84. enoyl-[acyl-carrier-protein] reductase (NADH) (n-C14:0) (EAR140x), EC 1.3.1.9
   proton + Nicotinamide adenine dinucleotide - reduced + trans-Tetradec-2-enoyl-[acyl-carrier protein] => Myristoyl-ACP (n-C14:0ACP) + Nicotinamide adenine dinucleotide  (cytosol)
   MetaNetX MNXR68773

85. 3-oxoacyl-[acyl-carrier-protein] synthase (n-C16:0) (3OAS160), EC 2.3.1.41
   proton + Malonyl-[acyl-carrier protein] + Myristoyl-ACP (n-C14:0ACP) => 3-Oxohexadecanoyl-[acyl-carrier protein] + acyl carrier protein + Carbon dioxide  (cytosol)
   Genes: SPNINV200_RS02040 and SPNINV200_RS02015
   MetaNetX MNXR81383

86. 3-oxoacyl-[acyl-carrier-protein] reductase (n-C16:0) (3OAR160), EC 1.1.1.100
   3-Oxohexadecanoyl-[acyl-carrier protein] + proton + Nicotinamide adenine dinucleotide phosphate - reduced <=> R-3-hydroxypalmitoyl-[acyl-carrier protein] + Nicotinamide adenine dinucleotide phosphate  (cytosol)
   Genes: SPNINV200_RS02035
   MetaNetX MNXR68186

87. 3-hydroxyacyl-[acyl-carrier-protein] dehydratase (n-C16:0) (3HAD160), EC 4.2.1.59
   R-3-hydroxypalmitoyl-[acyl-carrier protein] => Water + trans-Hexadec-2-enoyl-[acyl-carrier protein]  (cytosol)
   MetaNetX MNXR68172

88. enoyl-[acyl-carrier-protein] reductase (NADH) (n-C16:0) (EAR160x), EC 1.3.1.9
   proton + Nicotinamide adenine dinucleotide - reduced + trans-Hexadec-2-enoyl-[acyl-carrier protein] => Nicotinamide adenine dinucleotide + Palmitoyl-ACP (n-C16:0ACP)  (cytosol)
   MetaNetX MNXR74372

89. 3-oxoacyl-[acyl-carrier-protein] synthase (n-C18:0) (3OAS180), EC 2.3.1.41
   proton + Malonyl-[acyl-carrier protein] + Palmitoyl-ACP (n-C16:0ACP) => 3-Oxooctadecanoyl-[acyl-carrier protein] + acyl carrier protein + Carbon dioxide  (cytosol)
   Genes: SPNINV200_RS02015 and SPNINV200_RS02040
   MetaNetX MNXR79893

90. 3-oxoacyl-[acyl-carrier-protein] reductase (n-C18:0) (3OAR180), EC 1.1.1.100
   3-Oxooctadecanoyl-[acyl-carrier protein] + proton + Nicotinamide adenine dinucleotide phosphate - reduced <=> (R)-3-Hydroxyoctadecanoyl-[acyl-carrier protein] + Nicotinamide adenine dinucleotide phosphate  (cytosol)
   Genes: SPNINV200_RS02035
   MetaNetX MNXR27735

91. 3-hydroxyacyl-[acyl-carrier-protein] dehydratase (n-C18:0) (3HAD180), EC 4.2.1.59
   (R)-3-Hydroxyoctadecanoyl-[acyl-carrier protein] => Water + trans-octadec-2-enoyl-[acyl-carrier protein]  (cytosol)
   MetaNetX MNXR27736

92. enoyl-[acyl-carrier-protein] reductase (NADH) (n-C18:0) (EAR180x), EC 1.3.1.9
   proton + Nicotinamide adenine dinucleotide - reduced + trans-octadec-2-enoyl-[acyl-carrier protein] => Nicotinamide adenine dinucleotide + Octadecanoyl-ACP (n-C18:0ACP)  (cytosol)
   MetaNetX MNXR27738